Cardiolipin Biosynthesis CL(13:0/i-21:0/i-22:0/25:0) (SMP0198735)

Organism: Homo sapiens
Category: Metabolite Pathway / Metabolic

Summary:
Cardiolipin (CL) is an important component of the inner mitochondrial membrane where it constitutes about 20% of the total lipid composition. It is essential for the optimal function of numerous enzymes that are involved in mitochondrial energy metabolism (Wikipedia). Cardiolipin biosynthesis occurs mainly in the mitochondria, but there also exists an alternative synthesis route for CDP-diacylglycerol that takes place in the endoplasmic reticulum. This second route may supplement this pathway. All membrane-localized enzymes are coloured dark green in the image. First, dihydroxyacetone phosphate (or glycerone phosphate) from glycolysis is used by the cytosolic enzyme glycerol-3-phosphate dehydrogenase [NAD(+)] to synthesize sn-glycerol 3-phosphate. Second, the mitochondrial outer membrane enzyme glycerol-3-phosphate acyltransferase esterifies an acyl-group to the sn-1 position of sn-glycerol 3-phosphate to form 1-acyl-sn-glycerol 3-phosphate (lysophosphatidic acid or LPA). Third, the enzyme 1-acyl-sn-glycerol-3-phosphate acyltransferase converts LPA into phosphatidic acid (PA or 1,2-diacyl-sn-glycerol 3-phosphate) by esterifying an acyl-group to the sn-2 position of the glycerol backbone. PA is then transferred to the inner mitochondrial membrane to continue cardiolipin synthesis. Fourth, magnesium-dependent phosphatidate cytidylyltransferase catalyzes the conversion of PA into CDP-diacylglycerol. Fifth, CDP-diacylglycerol--glycerol-3-phosphate 3-phosphatidyltransferase synthesizes phosphatidylglycerophosphate (PGP). Sixth, phosphatidylglycerophosphatase and protein-tyrosine phosphatase dephosphorylates PGP to form phosphatidylglycerol (PG). Last, cardiolipin synthase catalyzes the synthesis of cardiolipin by transferring a phosphatidyl group from a second CDP-diacylglycerol to PG. It requires a divalent metal cation cofactor.

References:
PMID 16678169, PMID 21173190, PMID 22409430, PMID 18238778, PMID 16460752, PMID 24549054, PMID 7772607, PMID 14702039, PMID 17974005